One subsystem of MAG1 (Sahak212/metabolic_models), a genome-scale metabolic model of an organism or community that the file does not name: 33 reactions and 3 genes.

1. Butanoate:CoA ligase (AMP-forming), EC 6.2.1.2, 6.2.1.3
   ATP + CoA + Butyrate → H+ + AMP + PPi + Butyryl-CoA  (cytosol)
   Genes: gnl_Prokka_MAG1_2_134126_135658 or gnl_Prokka_MAG1_2_452931_451399 or gnl_Prokka_MAG1_2_1581717_1583207

2. Palmitate:CoA ligase (AMP-forming), EC 6.2.1.2, 6.2.1.3
   ATP + CoA + Palmitate → H+ + AMP + PPi + Palmitoyl-CoA  (cytosol)
   Genes: gnl_Prokka_MAG1_2_134126_135658 or gnl_Prokka_MAG1_2_452931_451399 or gnl_Prokka_MAG1_2_1581717_1583207

3. FACOAL140(ISO), EC 6.2.1.2, 6.2.1.3
   ATP + CoA + fa1 → AMP + PPi + fa1coa  (cytosol)
   Genes: gnl_Prokka_MAG1_2_134126_135658 or gnl_Prokka_MAG1_2_452931_451399 or gnl_Prokka_MAG1_2_1581717_1583207

4. FACOAL150(anteiso), EC 6.2.1.2, 6.2.1.3
   ATP + CoA + fa4 → AMP + PPi + fa4coa  (cytosol)
   Genes: gnl_Prokka_MAG1_2_134126_135658 or gnl_Prokka_MAG1_2_452931_451399 or gnl_Prokka_MAG1_2_1581717_1583207

5. FACOAL150(ISO), EC 6.2.1.2, 6.2.1.3
   ATP + CoA + fa3 → AMP + PPi + fa3coa  (cytosol)
   Genes: gnl_Prokka_MAG1_2_134126_135658 or gnl_Prokka_MAG1_2_452931_451399 or gnl_Prokka_MAG1_2_1581717_1583207

6. FACOAL160(ISO), EC 6.2.1.2, 6.2.1.3
   ATP + CoA + fa6 → AMP + PPi + fa6coa  (cytosol)
   Genes: gnl_Prokka_MAG1_2_134126_135658 or gnl_Prokka_MAG1_2_452931_451399 or gnl_Prokka_MAG1_2_1581717_1583207

7. FACOAL170(anteiso), EC 6.2.1.2, 6.2.1.3
   ATP + CoA + fa12 → AMP + PPi + fa12coa  (cytosol)
   Genes: gnl_Prokka_MAG1_2_134126_135658 or gnl_Prokka_MAG1_2_452931_451399 or gnl_Prokka_MAG1_2_1581717_1583207

8. FACOAL170(ISO), EC 6.2.1.2, 6.2.1.3
   ATP + CoA + fa11 → AMP + PPi + fa11coa  (cytosol)
   Genes: gnl_Prokka_MAG1_2_134126_135658 or gnl_Prokka_MAG1_2_452931_451399 or gnl_Prokka_MAG1_2_1581717_1583207

9. acyl-coenzyme A ligase, EC 6.2.1.2, 6.2.1.3
   ATP + CoA + Myristic acid → H+ + AMP + PPi + Myristoyl-CoA  (cytosol)
   Genes: gnl_Prokka_MAG1_2_134126_135658 or gnl_Prokka_MAG1_2_452931_451399 or gnl_Prokka_MAG1_2_1581717_1583207

10. fatty-acid-CoA ligase (decanoate transport via vectoral Co-A coupling), EC 6.2.1.2, 6.2.1.3
   ATP [cytosol] + CoA [cytosol] + H+ [extracellular space] + Decanoate [extracellular space] → 2 H+ [cytosol] + AMP [cytosol] + PPi [cytosol] + Decanoyl-CoA [cytosol]
   Genes: gnl_Prokka_MAG1_2_134126_135658 or gnl_Prokka_MAG1_2_452931_451399 or gnl_Prokka_MAG1_2_1581717_1583207

11. fatty-acid-CoA ligase (dodecanoate transport via vectoral Co-A coupling), EC 6.2.1.2, 6.2.1.3
   ATP [cytosol] + CoA [cytosol] + H+ [extracellular space] + ddca [extracellular space] → 2 H+ [cytosol] + AMP [cytosol] + PPi [cytosol] + Lauroyl-CoA [cytosol]
   Genes: gnl_Prokka_MAG1_2_134126_135658 or gnl_Prokka_MAG1_2_452931_451399 or gnl_Prokka_MAG1_2_1581717_1583207

12. fatty-acid-CoA ligase (tetradecanoate transport via vectoral Co-A coupling), EC 6.2.1.2, 6.2.1.3
   ATP [cytosol] + CoA [cytosol] + H+ [extracellular space] + Myristic acid [extracellular space] → 2 H+ [cytosol] + AMP [cytosol] + PPi [cytosol] + Myristoyl-CoA [cytosol]
   Genes: gnl_Prokka_MAG1_2_134126_135658 or gnl_Prokka_MAG1_2_452931_451399 or gnl_Prokka_MAG1_2_1581717_1583207

13. fatty-acid-CoA ligase (tetradecenoate transport via vectoral Co-A coupling), EC 6.2.1.2, 6.2.1.3
   ATP [cytosol] + CoA [cytosol] + H+ [extracellular space] + tetradecenoate [extracellular space] → H+ [cytosol] + AMP [cytosol] + PPi [cytosol] + Tetradecenoyl-CoA [cytosol]
   Genes: gnl_Prokka_MAG1_2_134126_135658 or gnl_Prokka_MAG1_2_452931_451399 or gnl_Prokka_MAG1_2_1581717_1583207

14. fatty-acid-CoA ligase (hexadecanoate transport via vectoral Co-A coupling), EC 6.2.1.2, 6.2.1.3
   ATP [cytosol] + CoA [cytosol] + H+ [extracellular space] + Palmitate [extracellular space] → 2 H+ [cytosol] + AMP [cytosol] + PPi [cytosol] + Palmitoyl-CoA [cytosol]
   Genes: gnl_Prokka_MAG1_2_134126_135658 or gnl_Prokka_MAG1_2_452931_451399 or gnl_Prokka_MAG1_2_1581717_1583207

15. fatty-acid-CoA ligase (hexadecenoate transport via vectoral Co-A coupling), EC 6.2.1.2, 6.2.1.3
   ATP [cytosol] + CoA [cytosol] + H+ [extracellular space] + hexadecenoate [extracellular space] → H+ [cytosol] + AMP [cytosol] + PPi [cytosol] + Hexadecenoyl-CoA [cytosol]
   Genes: gnl_Prokka_MAG1_2_134126_135658 or gnl_Prokka_MAG1_2_452931_451399 or gnl_Prokka_MAG1_2_1581717_1583207

16. fatty-acid-CoA ligase (octadecanoate transport via vectoral Co-A coupling), EC 6.2.1.2, 6.2.1.3
   ATP [cytosol] + CoA [cytosol] + H+ [extracellular space] + ocdca [extracellular space] → 2 H+ [cytosol] + AMP [cytosol] + PPi [cytosol] + strcoa [cytosol]
   Genes: gnl_Prokka_MAG1_2_134126_135658 or gnl_Prokka_MAG1_2_452931_451399 or gnl_Prokka_MAG1_2_1581717_1583207

17. fatty-acid-CoA ligase (octadecenoate transport via vectoral Co-A coupling), EC 6.2.1.2, 6.2.1.3
   ATP [cytosol] + CoA [cytosol] + H+ [extracellular space] + octadecenoate [extracellular space] → H+ [cytosol] + AMP [cytosol] + PPi [cytosol] + Octadecenoyl-CoA [cytosol]
   Genes: gnl_Prokka_MAG1_2_134126_135658 or gnl_Prokka_MAG1_2_452931_451399 or gnl_Prokka_MAG1_2_1581717_1583207

18. fatty-acid-CoA ligase (hexanoate transport via vectoral Co-A coupling), EC 6.2.1.2, 6.2.1.3
   ATP [cytosol] + CoA [cytosol] + H+ [extracellular space] + Hexanoate [extracellular space] → 2 H+ [cytosol] + AMP [cytosol] + PPi [cytosol] + Hexanoyl-CoA [cytosol]
   Genes: gnl_Prokka_MAG1_2_134126_135658 or gnl_Prokka_MAG1_2_452931_451399 or gnl_Prokka_MAG1_2_1581717_1583207

19. fatty-acid-CoA ligase (octanoate transport via vectoral Co-A coupling), EC 6.2.1.2, 6.2.1.3
   ATP [cytosol] + CoA [cytosol] + H+ [extracellular space] + octanoate [extracellular space] → 2 H+ [cytosol] + AMP [cytosol] + PPi [cytosol] + Octanoyl-CoA [cytosol]
   Genes: gnl_Prokka_MAG1_2_134126_135658 or gnl_Prokka_MAG1_2_452931_451399 or gnl_Prokka_MAG1_2_1581717_1583207

20. octanoyl-CoA ligase, EC 6.2.1.2, 6.2.1.3
   ATP + CoA + octanoate → H+ + AMP + PPi + Octanoyl-CoA  (cytosol)
   Genes: gnl_Prokka_MAG1_2_134126_135658 or gnl_Prokka_MAG1_2_452931_451399 or gnl_Prokka_MAG1_2_1581717_1583207

21. fatty-acid--CoA ligase (octadecynoate), EC 6.2.1.2, 6.2.1.3
   ATP + CoA + octadecynoate → AMP + PPi + Octadecynoyl-CoA  (cytosol)
   Genes: gnl_Prokka_MAG1_2_134126_135658 or gnl_Prokka_MAG1_2_452931_451399 or gnl_Prokka_MAG1_2_1581717_1583207

22. acyl-coenzyme A ligase, EC 6.2.1.2, 6.2.1.3
   ATP + CoA + ocdca → H+ + AMP + PPi + strcoa  (cytosol)
   Genes: gnl_Prokka_MAG1_2_134126_135658 or gnl_Prokka_MAG1_2_452931_451399 or gnl_Prokka_MAG1_2_1581717_1583207

23. acyl-coenzyme A ligase, EC 6.2.1.2, 6.2.1.3
   ATP + CoA + ddca → H+ + AMP + PPi + Lauroyl-CoA  (cytosol)
   Genes: gnl_Prokka_MAG1_2_134126_135658 or gnl_Prokka_MAG1_2_452931_451399 or gnl_Prokka_MAG1_2_1581717_1583207

24. fatty-acid--CoA ligase (decanoate), peroxisomal, EC 6.2.1.2, 6.2.1.3
   ATP + CoA + Decanoate → H+ + AMP + PPi + Decanoyl-CoA  (cytosol)
   Genes: gnl_Prokka_MAG1_2_134126_135658 or gnl_Prokka_MAG1_2_452931_451399 or gnl_Prokka_MAG1_2_1581717_1583207

25. fatty-acid--CoA ligase (Iso-C16:1), EC 6.2.1.2, 6.2.1.3
   ATP + CoA + Fatty acid (Iso-C16:1) ⇌ H+ + AMP + PPi + Iso-C16:1 CoA  (cytosol)
   Genes: gnl_Prokka_MAG1_2_134126_135658 or gnl_Prokka_MAG1_2_452931_451399 or gnl_Prokka_MAG1_2_1581717_1583207

26. fatty-acid--CoA ligase (anteiso-C17:1), EC 6.2.1.2, 6.2.1.3
   ATP + CoA + Fatty acid (Anteiso-C17:1) ⇌ H+ + AMP + PPi + Anteiso-C17:1 CoA  (cytosol)
   Genes: gnl_Prokka_MAG1_2_134126_135658 or gnl_Prokka_MAG1_2_452931_451399 or gnl_Prokka_MAG1_2_1581717_1583207

27. fatty-acid--CoA ligase (Iso-C17:1), EC 6.2.1.2, 6.2.1.3
   ATP + CoA + Fatty acid (Iso-C17:1) ⇌ H+ + AMP + PPi + Iso-C17:1 CoA  (cytosol)
   Genes: gnl_Prokka_MAG1_2_134126_135658 or gnl_Prokka_MAG1_2_452931_451399 or gnl_Prokka_MAG1_2_1581717_1583207

28. fatty-acid--CoA ligase (Iso-C14:0), EC 6.2.1.2, 6.2.1.3
   ATP + CoA + fa1 → AMP + PPi + Iso-C14:0 CoA  (cytosol)
   Genes: gnl_Prokka_MAG1_2_134126_135658 or gnl_Prokka_MAG1_2_452931_451399 or gnl_Prokka_MAG1_2_1581717_1583207

29. fatty-acid--CoA ligase (anteiso-C15:0), EC 6.2.1.2, 6.2.1.3
   ATP + CoA + fa4 → AMP + PPi + Anteiso-C15:0 CoA  (cytosol)
   Genes: gnl_Prokka_MAG1_2_134126_135658 or gnl_Prokka_MAG1_2_452931_451399 or gnl_Prokka_MAG1_2_1581717_1583207

30. fatty-acid--CoA ligase (Iso-C15:0), EC 6.2.1.2, 6.2.1.3
   ATP + CoA + fa3 → AMP + PPi + Iso-C15:0 CoA  (cytosol)
   Genes: gnl_Prokka_MAG1_2_134126_135658 or gnl_Prokka_MAG1_2_452931_451399 or gnl_Prokka_MAG1_2_1581717_1583207

31. fatty-acid--CoA ligase (Iso-C16:0), EC 6.2.1.2, 6.2.1.3
   ATP + CoA + fa6 → AMP + PPi + Iso-C16:0 CoA  (cytosol)
   Genes: gnl_Prokka_MAG1_2_134126_135658 or gnl_Prokka_MAG1_2_452931_451399 or gnl_Prokka_MAG1_2_1581717_1583207

32. fatty-acid--CoA ligase (Iso-C17:0), EC 6.2.1.2, 6.2.1.3
   ATP + CoA + fa11 → AMP + PPi + Iso-C17:0 CoA  (cytosol)
   Genes: gnl_Prokka_MAG1_2_134126_135658 or gnl_Prokka_MAG1_2_452931_451399 or gnl_Prokka_MAG1_2_1581717_1583207

33. acyl coa transferase (c18:1(c9)), EC 6.2.1.2, 6.2.1.3
   ATP + CoA + Oleate → H+ + AMP + PPi + cis-octadec-9-enoyl-coa  (cytosol)
   Genes: gnl_Prokka_MAG1_2_134126_135658 or gnl_Prokka_MAG1_2_452931_451399 or gnl_Prokka_MAG1_2_1581717_1583207

Genes: gnl_Prokka_MAG1_2_134126_135658, gnl_Prokka_MAG1_2_452931_451399, gnl_Prokka_MAG1_2_1581717_1583207

Subsystem: sporopollenin precursors biosynthesis